# Metabolic pathways - Carex rostrata (bottle sedge) (part 2 of 3)
KEGG pathway crot01100
Organism: Carex rostrata (bottle sedge) (Eukaryotes > Plants > Monocots > Sedge family)
Derived from the reference map by orthology, which does not show that the pathway is active here.
Only part of this genome's gene assignments is listed here.

## Further reactions
* LL-2,6-Diaminoheptanedioate <=> meso-2,6-Diaminoheptanedioate (R02735, EC 5.1.1.7). Catalysed by diaminopimelate epimerase: 144574761.
* D-Xylulose <=> D-Xylulose 5-phosphate. ATP + D-Xylulose <=> ADP + D-Xylulose 5-phosphate (R01639, EC 2.7.1.17). Catalysed by xylulokinase: XK-2 (144569269).
* L-Aspartate 4-semialdehyde <=> L-Homoserine. L-Homoserine + NAD+ <=> L-Aspartate 4-semialdehyde + NADH + H+ (R01773, EC 1.1.1.3). Catalysed by bifunctional aspartokinase / homoserine dehydrogenase 1: 144566289.
* L-Aspartate 4-semialdehyde <=> L-Homoserine. L-Homoserine + NADP+ <=> L-Aspartate 4-semialdehyde + NADPH + H+ (R01775, EC 1.1.1.3). Catalysed by bifunctional aspartokinase / homoserine dehydrogenase 1: 144566289.
* L-Cystathionine <=> L-Homocysteine. L-Cystathionine + H2O <=> L-Homocysteine + Ammonia + Pyruvate (R01286, EC 4.4.1.13). Catalysed by cysteine-S-conjugate beta-lyase: CBL (144575773).
* 3,4-Dihydroxy-L-phenylalanine <=> 4,5-seco-Dopa. 3,4-Dihydroxy-L-phenylalanine + Oxygen <=> 4,5-seco-Dopa (R08836, EC 1.13.11.-). Catalysed by 4,5-DOPA dioxygenase extradiol: 144558173, LIGB (144560940).
* (2S,3R)-3-Hydroxybutane-1,2,3-tricarboxylate <=> Succinate. (2S,3R)-3-Hydroxybutane-1,2,3-tricarboxylate <=> Pyruvate + Succinate (R00409, EC 4.1.3.30). Catalysed by isocitrate/methylisocitrate lyase: ICL (144552960).
* 3-Methoxy-4-hydroxy-5-polyprenylbenzoate <=> 2-Polyprenyl-6-methoxyphenol. 3-Methoxy-4-hydroxy-5-polyprenylbenzoate <=> 2-Polyprenyl-6-methoxyphenol + CO2 (R08772, EC 4.1.1.130). Catalysed by 4-hydroxy-3-methoxy-5-polyprenylbenzoate decarboxylase: 144546346.
* 4-Methyl-2-oxopentanoate + Thiamin diphosphate <=> 3-Methyl-1-hydroxybutyl-ThPP + CO2 (R07601, EC 1.2.4.4). Catalysed by 2-oxoisovalerate dehydrogenase E1 component subunit alpha: 144552547.
* 3-Methyl-1-hydroxybutyl-ThPP + Enzyme N6-(lipoyl)lysine <=> [Dihydrolipoyllysine-residue (2-methylpropanoyl)transferase] S-(3-methylbutanoyl)dihydrolipoyllysine + Thiamin diphosphate (R07602, EC 1.2.4.4). Catalysed by 2-oxoisovalerate dehydrogenase E1 component subunit alpha: 144552547.
* Enzyme N6-(dihydrolipoyl)lysine <=> Enzyme N6-(lipoyl)lysine. Enzyme N6-(dihydrolipoyl)lysine + NAD+ <=> Enzyme N6-(lipoyl)lysine + NADH + H+ (R07618, EC 1.8.1.4). Catalysed by dihydrolipoyl dehydrogenase: 144556987.
* 3-Methylglutaconyl-CoA <=> (S)-3-Hydroxy-3-methylglutaryl-CoA. (S)-3-Hydroxy-3-methylglutaryl-CoA <=> 3-Methylglutaconyl-CoA + H2O (R02085, EC 4.2.1.18). Catalysed by methylglutaconyl-CoA hydratase: 144558388.
* D-Mannose 6-phosphate <=> D-Mannose 1-phosphate (R01818, EC 5.4.2.8). Catalysed by phosphomannomutase: PMM (144569230).
* GDP-mannose <=> GDP-L-galactose (R00889, EC 5.1.3.18). Catalysed by GDP-D-mannose 3', 5'-epimerase: GME (144559551).
* beta-L-Galactose 1-phosphate <=> L-Galactose. beta-L-Galactose 1-phosphate + H2O <=> L-Galactose + Orthophosphate (R07674, EC 3.1.3.93). Catalysed by inositol-phosphate phosphatase / L-galactose 1-phosphate phosphatase: VTC4 (144572510).
* 1-Deoxy-D-xylulose 5-phosphate <=> 2-C-Methyl-D-erythritol 4-phosphate. 2-C-Methyl-D-erythritol 4-phosphate + NADP+ <=> 1-Deoxy-D-xylulose 5-phosphate + NADPH + H+ (R05688, EC 1.1.1.267). Catalysed by 1-deoxy-D-xylulose-5-phosphate reductoisomerase: DXR (144567940).
* 2-C-Methyl-D-erythritol 2,4-cyclodiphosphate <=> 1-Hydroxy-2-methyl-2-butenyl 4-diphosphate. 2-C-Methyl-D-erythritol 2,4-cyclodiphosphate + 2 Reduced ferredoxin <=> 1-Hydroxy-2-methyl-2-butenyl 4-diphosphate + H2O + 2 Oxidized ferredoxin (R08689, EC 1.17.7.1). Catalysed by (E)-4-hydroxy-3-methylbut-2-enyl-diphosphate synthase: HDS (144566050).
* 2-C-Methyl-D-erythritol 2,4-cyclodiphosphate <=> 1-Hydroxy-2-methyl-2-butenyl 4-diphosphate. 1-Hydroxy-2-methyl-2-butenyl 4-diphosphate + H2O + Oxidized flavodoxin <=> 2-C-Methyl-D-erythritol 2,4-cyclodiphosphate + Reduced flavodoxin (R10859, EC 1.17.7.3). Catalysed by (E)-4-hydroxy-3-methylbut-2-enyl-diphosphate synthase: HDS.
* Oxaloacetate <=> L-Aspartate. L-Aspartate + 2-Oxoglutarate <=> Oxaloacetate + L-Glutamate (R00355, EC 2.6.1.1). Catalysed by aspartate aminotransferase, mitochondrial: ASP1 (144571430).
* N-Acetyl-L-glutamate 5-phosphate <=> N-Acetyl-L-glutamate 5-semialdehyde. N-Acetyl-L-glutamate 5-semialdehyde + Orthophosphate + NADP+ <=> N-Acetyl-L-glutamate 5-phosphate + NADPH + H+ (R03443, EC 1.2.1.38). Catalysed by N-acetyl-gamma-glutamyl-phosphate reductase: 144572374.
* N-Acetyl-L-citrulline <=> L-Citrulline. N-Acetyl-L-citrulline + H2O <=> Acetate + L-Citrulline (R09107, EC 3.5.1.16). Catalysed by acetylornithine deacetylase: 144558043.
* 3-Methyl-2-oxobutanoic acid <=> 2-Dehydropantoate. 5,10-Methylenetetrahydrofolate + 3-Methyl-2-oxobutanoic acid + H2O <=> Tetrahydrofolate + 2-Dehydropantoate (R01226, EC 2.1.2.11). Catalysed by 3-methyl-2-oxobutanoate hydroxymethyltransferase: 144568239.
* (R)-4'-Phosphopantothenoyl-L-cysteine <=> Pantetheine 4'-phosphate. (R)-4'-Phosphopantothenoyl-L-cysteine <=> Pantetheine 4'-phosphate + CO2 (R03269, EC 4.1.1.36). Catalysed by phosphopantothenoylcysteine decarboxylase: 144553390.
* Pantetheine 4'-phosphate <=> Dephospho-CoA. ATP + Pantetheine 4'-phosphate <=> Diphosphate + Dephospho-CoA (R03035, EC 2.7.7.3). Catalysed by pantetheine-phosphate adenylyltransferase: COAD (144548064).
* Gibberellin A9 <=> Gibberellin A4. Gibberellin A9 + 2-Oxoglutarate + Oxygen <=> Gibberellin A4 + Succinate + CO2 (R06336, EC 1.14.11.15). Catalysed by gibberellin 3beta-dioxygenase: 144559872.
* Gibberellin A20 <=> Gibberellin A1. Gibberellin A20 + 2-Oxoglutarate + Oxygen <=> Gibberellin A1 + Succinate + CO2 (R03009, EC 1.14.11.15). Catalysed by gibberellin 3beta-dioxygenase: 144559872.
* Phosphoenolpyruvate + D-Erythrose 4-phosphate <=> 2-Dehydro-3-deoxy-D-arabino-heptonate 7-phosphate. Phosphoenolpyruvate + D-Erythrose 4-phosphate + H2O <=> 2-Dehydro-3-deoxy-D-arabino-heptonate 7-phosphate + Orthophosphate (R01826, EC 2.5.1.54). Catalysed by 3-deoxy-7-phosphoheptulonate synthase: 144558021.
* 2-Dehydro-3-deoxy-D-arabino-heptonate 7-phosphate <=> 3-Dehydroquinate. 2-Dehydro-3-deoxy-D-arabino-heptonate 7-phosphate <=> 3-Dehydroquinate + Orthophosphate (R03083, EC 4.2.3.4). Catalysed by 3-dehydroquinate synthase: 144567088.
* Acetate <=> Acetyl-CoA. ATP + Acetate + CoA <=> AMP + Diphosphate + Acetyl-CoA (R00235, EC 6.2.1.1). Catalysed by acetyl-CoA synthetase: ACS (144550983); acetate/butyrate---CoA ligase: 144555196.
* Formate + Tetrahydrofolate <=> 10-Formyltetrahydrofolate. Tetrahydrofolate + Formate + ATP <=> ADP + Orthophosphate + 10-Formyltetrahydrofolate (R00943, EC 6.3.4.3). Catalysed by formate--tetrahydrofolate ligase: THFS (144574291).
* Hypoxanthine <=> Xanthine. Hypoxanthine + NAD+ + H2O <=> Xanthine + NADH + H+ (R01768, EC 1.17.1.4). Catalysed by xanthine dehydrogenase/oxidase: 144551272.
* Hypoxanthine <=> Xanthine. Hypoxanthine + Oxygen + H2O <=> Xanthine + Hydrogen peroxide (R01769, EC 1.17.3.2). Catalysed by xanthine dehydrogenase/oxidase: 144551272.
* Xanthine <=> Urate. Xanthine + NAD+ + H2O <=> Urate + NADH + H+ (R02103, EC 1.17.1.4). Catalysed by xanthine dehydrogenase/oxidase: 144551272.
* Xanthine <=> Urate. Xanthine + H2O + Oxygen <=> Urate + Hydrogen peroxide (R02107, EC 1.17.3.2). Catalysed by xanthine dehydrogenase/oxidase: 144551272.
* Glycine + NAD+ <=> ADP-5-ethyl-4-methylthiazole-2-carboxylate. NAD+ + Glycine + [Protein]-L-cysteine <=> ADP-5-ethyl-4-methylthiazole-2-carboxylate + Nicotinamide + [Protein]-dehydroalanine + 3 H2O (R10685, EC 2.4.2.60). Catalysed by cysteine-dependent adenosine diphosphate thiazole synthase: 144570036.
* 2-trans,6-trans-Farnesal <=> Farnesoic acid. 2-trans,6-trans-Farnesal + NAD+ + H2O <=> Farnesoic acid + NADH + H+ (R08146, EC 1.2.1.3). Catalysed by aldehyde dehydrogenase (NAD+): 144555645.
* Uracil <=> 5,6-Dihydrouracil. 5,6-Dihydrouracil + NADP+ <=> Uracil + NADPH + H+ (R00978, EC 1.3.1.2). Catalysed by dihydropyrimidine dehydrogenase (NADP+): PYD1 (144555406).
* Thymine <=> (R)-5,6-Dihydrothymine. (R)-5,6-Dihydrothymine + NADP+ <=> Thymine + NADPH + H+ (R01415, EC 1.3.1.2). Catalysed by dihydropyrimidine dehydrogenase (NADP+): PYD1.
* L-Glutamine <=> Carbamoyl phosphate. 2 ATP + L-Glutamine + HCO3- + H2O <=> 2 ADP + Orthophosphate + L-Glutamate + Carbamoyl phosphate (R00575, EC 6.3.5.5). Catalysed by carbamoyl-phosphate synthase large subunit: CARB (144563714).
* Isocitrate <=> Glyoxylate. Isocitrate <=> Succinate + Glyoxylate (R00479, EC 4.1.3.1). Catalysed by isocitrate/methylisocitrate lyase: ICL.
* Dethiobiotin <=> Biotin. Dethiobiotin + Sulfur donor + 2 S-Adenosyl-L-methionine + 2 e- + 2 H+ <=> Biotin + 2 L-Methionine + 2 5'-Deoxyadenosine (R01078, EC 2.8.1.6). Catalysed by biotin synthase: BIO2 (144559938).
* D-Glucose 1-phosphate <=> ADP-glucose. ATP + D-Glucose 1-phosphate <=> Diphosphate + ADP-glucose (R00948, EC 2.7.7.27). Catalysed by glucose-1-phosphate adenylyltransferase: ADG1 (144565514).
* L-Threonine <=> 2-Oxobutanoate. L-Threonine <=> 2-Oxobutanoate + Ammonia (R00996, EC 4.3.1.19). Catalysed by threonine dehydratase: OMR1 (144564948).
* N-Acetylornithine <=> L-Ornithine. N-Acetylornithine + H2O <=> Acetate + L-Ornithine (R00669, EC 3.5.1.16). Catalysed by acetylornithine deacetylase: 144558043.
* L-Arginine <=> L-Ornithine + Urea. L-Arginine + H2O <=> L-Ornithine + Urea (R00551, EC 3.5.3.1). Catalysed by arginase: 144561781.
* p-Coumaroyl-CoA <=> Naringenin chalcone. p-Coumaroyl-CoA + 3 Malonyl-CoA <=> Naringenin chalcone + 4 CoA + 3 CO2 (R01613, EC 2.3.1.74). Catalysed by chalcone synthase: 144551660.
* Naringenin chalcone <=> Naringenin. Naringenin <=> Naringenin chalcone (R02446, EC 5.5.1.6). Catalysed by chalcone isomerase: CHIL.
* L-Tyrosine <=> 3-(4-Hydroxyphenyl)pyruvate. L-Tyrosine + 2-Oxoglutarate <=> 3-(4-Hydroxyphenyl)pyruvate + L-Glutamate (R00734, EC 2.6.1.1, 2.6.1.9). Catalysed by histidinol-phosphate aminotransferase: 144544231; aspartate aminotransferase, mitochondrial: ASP1.
* L-Aspartate <=> beta-Alanine. L-Aspartate <=> beta-Alanine + CO2 (R00489, EC 4.1.1.15). Catalysed by glutamate decarboxylase: 144560954, 144573883.
* 3-Hydroxypropionyl-CoA <=> 3-Hydroxypropanoate. 3-Hydroxypropanoate + CoA <=> 3-Hydroxypropionyl-CoA + H2O (R03158, EC 3.1.2.4). Catalysed by 3-hydroxyisobutyryl-CoA hydrolase: 144551599.
* 3-Oxopropanoate <=> Acetyl-CoA. 3-Oxopropanoate + CoA + NAD+ <=> Acetyl-CoA + CO2 + NADH + H+ (R00705, EC 1.2.1.18, 1.2.1.27). Catalysed by malonate-semialdehyde dehydrogenase (acetylating) / methylmalonate-semialdehyde dehydrogenase: ALDH6B2 (144574764).
* 3-Oxopropanoate <=> Acetyl-CoA. 3-Oxopropanoate + CoA + NADP+ <=> Acetyl-CoA + CO2 + NADPH + H+ (R00706, EC 1.2.1.18). Catalysed by malonate-semialdehyde dehydrogenase (acetylating) / methylmalonate-semialdehyde dehydrogenase: ALDH6B2.
* Dihydroceramide <=> N-Acylsphingosine. Dihydroceramide + 2 Ferrocytochrome b5 + Oxygen + 2 H+ <=> N-Acylsphingosine + 2 Ferricytochrome b5 + 2 H2O (R06519, EC 1.14.19.17). Catalysed by sphingolipid 4-desaturase/C4-monooxygenase: DES-1-LIKE (144561379).
* L-Serine <=> Pyruvate. L-Serine <=> Pyruvate + Ammonia (R00220, EC 4.3.1.19). Catalysed by threonine dehydratase: OMR1.
* Spermine <=> 3-Aminopropanal. Spermine + Oxygen + H2O <=> Spermidine + 3-Aminopropanal + Hydrogen peroxide (R09076, EC 1.5.3.17). Catalysed by polyamine oxidase: 144569504.
* 3-Aminopropanal <=> beta-Alanine. 3-Aminopropanal + NAD+ + H2O <=> beta-Alanine + NADH + H+ (R00904, EC 1.2.1.3). Catalysed by aldehyde dehydrogenase (NAD+): 144555645; aldehyde dehydrogenase family 7 member A1: ALDH7B4 (144574200).
* L-Glutamate + L-Cysteine <=> gamma-L-Glutamyl-L-cysteine. ATP + L-Glutamate + L-Cysteine <=> ADP + Orthophosphate + gamma-L-Glutamyl-L-cysteine (R00894, EC 6.3.2.2). Catalysed by glutamate---cysteine ligase: GSH1 (144573020).
* ADP <=> ATP. ATP + NDP <=> ADP + Nucleoside triphosphate (R00331, EC 2.7.4.6). Catalysed by nucleoside-diphosphate kinase: NDPK1.
* 1-Phosphatidyl-D-myo-inositol <=> 1-Phosphatidyl-1D-myo-inositol 4-phosphate. ATP + 1-Phosphatidyl-D-myo-inositol <=> ADP + 1-Phosphatidyl-1D-myo-inositol 4-phosphate (R03361, EC 2.7.1.67). Catalysed by phosphatidylinositol 4-kinase B: 144552474.
* 1D-myo-Inositol 1,3,4-trisphosphate <=> D-myo-Inositol 3,4-bisphosphate. 1D-myo-Inositol 1,3,4-trisphosphate + H2O <=> D-myo-Inositol 3,4-bisphosphate + Orthophosphate (R03427, EC 3.1.3.57). Catalysed by 3'(2'), 5'-bisphosphate nucleotidase / inositol polyphosphate 1-phosphatase: 144552591.
* 1D-myo-Inositol 3-phosphate <=> myo-Inositol. 1D-myo-Inositol 3-phosphate + H2O <=> myo-Inositol + Orthophosphate (R01187, EC 3.1.3.25). Catalysed by myo-inositol-1(or 4)-monophosphatase: IMPL1 (144561658); inositol-phosphate phosphatase / L-galactose 1-phosphate phosphatase: VTC4.
* L-Arginine <=> Agmatine. L-Arginine <=> Agmatine + CO2 (R00566, EC 4.1.1.19). Catalysed by arginine decarboxylase: 144557028.
* N4-Acetylaminobutanal <=> 4-Acetamidobutanoate. N4-Acetylaminobutanal + NAD+ + H2O <=> 4-Acetamidobutanoate + NADH + H+ (R05050, EC 1.2.1.3). Catalysed by aldehyde dehydrogenase (NAD+): 144555645; aldehyde dehydrogenase family 7 member A1: ALDH7B4.
* 3-Deoxy-D-manno-octulosonate <=> CMP-3-deoxy-D-manno-octulosonate. CTP + 3-Deoxy-D-manno-octulosonate <=> Diphosphate + CMP-3-deoxy-D-manno-octulosonate (R03351, EC 2.7.7.38). Catalysed by 3-deoxy-manno-octulosonate cytidylyltransferase (CMP-KDO synthetase): 144562965.
* D-Galactose <=> alpha-D-Galactose (R10619, EC 5.1.3.3). Catalysed by aldose 1-epimerase: 144547332.
* 1-Acyl-sn-glycerol 3-phosphate <=> Phosphatidate. Phosphatidate + CoA <=> 1-Acyl-sn-glycerol 3-phosphate + Acyl-CoA (R02241, EC 2.3.1.51). Catalysed by lysocardiolipin and lysophospholipid acyltransferase: 144565317.
* 2,5-Dioxopentanoate <=> 2-Oxoglutarate. 2,5-Dioxopentanoate + NADP+ + H2O <=> 2-Oxoglutarate + NADPH + H+ (R00264, EC 1.2.1.3). Catalysed by aldehyde dehydrogenase (NAD+): 144555645.
* delta-Carotene <=> alpha-Carotene (R06962, EC 5.5.1.19). Catalysed by lycopene beta-cyclase: LYC.
* Phenylpyruvate <=> L-Phenylalanine. L-Phenylalanine + 2-Oxoglutarate <=> Phenylpyruvate + L-Glutamate (R00694, EC 2.6.1.1, 2.6.1.9). Catalysed by histidinol-phosphate aminotransferase: 144544231; aspartate aminotransferase, mitochondrial: ASP1.
* 1D-myo-Inositol 1,3,4-trisphosphate <=> 1D-myo-Inositol 1,3,4,6-tetrakisphosphate. ATP + 1D-myo-Inositol 1,3,4-trisphosphate <=> ADP + 1D-myo-Inositol 1,3,4,6-tetrakisphosphate (R03429, EC 2.7.1.159). Catalysed by inositol-1,3,4-trisphosphate 5/6-kinase / inositol-tetrakisphosphate 1-kinase: ITPK1 (144551780), 144571933.
* Naringenin <=> Dihydrokaempferol. Naringenin + 2-Oxoglutarate + Oxygen <=> Dihydrokaempferol + Succinate + CO2 (R02444, EC 1.14.11.9). Catalysed by naringenin 3-dioxygenase: 144567283.
* alpha-D-Glucose 6-phosphate <=> D-Glucose 1-phosphate. D-Glucose 1-phosphate <=> alpha-D-Glucose 6-phosphate (R00959, EC 5.4.2.2). Catalysed by phosphoglucomutase: PGM (144547676), 144564946.
* Choline phosphate <=> CDP-choline. CTP + Choline phosphate <=> Diphosphate + CDP-choline (R01890, EC 2.7.7.15). Catalysed by choline-phosphate cytidylyltransferase: 144576113.
* UDP-glucuronate <=> UDP-D-xylose. UDP-glucuronate <=> UDP-D-xylose + CO2 (R01384, EC 4.1.1.35). Catalysed by UDP-apiose/xylose synthase: 144545021.
* O-Acetyl-L-serine + Hydrogen sulfide <=> L-Cysteine. O-Acetyl-L-serine + Hydrogen sulfide <=> L-Cysteine + Acetate (R00897, EC 2.5.1.47). Catalysed by L-3-cyanoalanine synthase/ cysteine synthase: CYSC1 (144562299).
* Sphingosine <=> Sphingosine 1-phosphate. Sphingosine + ATP <=> Sphingosine 1-phosphate + ADP (R01926, EC 2.7.1.91). Catalysed by sphingosine kinase: 144544328, SPHK1 (144552830).
* Betaine aldehyde <=> Betaine. Betaine aldehyde + NAD+ + H2O <=> Betaine + NADH + 2 H+ (R02565, EC 1.2.1.8). Catalysed by aldehyde dehydrogenase family 7 member A1: ALDH7B4.
* Betaine aldehyde <=> Betaine. Betaine aldehyde + NADP+ + H2O <=> Betaine + NADPH + 2 H+ (R02566, EC 1.2.1.8). Catalysed by aldehyde dehydrogenase family 7 member A1: ALDH7B4.
* Starch <=> D-Glucose 1-phosphate. Starch + Orthophosphate <=> Amylose + D-Glucose 1-phosphate (R02111, EC 2.4.1.1). Catalysed by 4-alpha-glucanotransferase: DPE1 (144555366), DPE2 (144565401).
* D-Glucose 1-phosphate <=> D-Glucose 6-phosphate (R08639, EC 5.4.2.2). Catalysed by phosphoglucomutase: PGM, 144564946.
* L-Arabinose <=> beta-L-Arabinose 1-phosphate. ATP + L-Arabinose <=> ADP + beta-L-Arabinose 1-phosphate (R01754, EC 2.7.1.46). Catalysed by L-arabinokinase: 144569174.
* UDP-glucuronate <=> UDP-D-galacturonate (R01385, EC 5.1.3.6). Catalysed by UDP-glucuronate 4-epimerase: GAE1 (144553484).
* Ubiquinone + NADH + H+ => Ubiquinol + NAD+. Ubiquinone + NADH + H+ + 4 H+ <=> Ubiquinol + NAD+ + 4 H+ (R11945, EC 7.1.1.2). Catalysed by NADH dehydrogenase (ubiquinone) Fe-S protein 1: EMB1467 (144564954); NADH dehydrogenase (ubiquinone) Fe-S protein 8: 144572162; NADH dehydrogenase (ubiquinone) flavoprotein 1: CI51 (144565007); NADH dehydrogenase (ubiquinone) flavoprotein 2: 144544964.
* D-Ribose 5-phosphate <=> 5-Phospho-alpha-D-ribose 1-diphosphate. ATP + D-Ribose 5-phosphate <=> AMP + 5-Phospho-alpha-D-ribose 1-diphosphate (R01049, EC 2.7.6.1). Catalysed by ribose-phosphate pyrophosphokinase: 144572595.
* (Glc)3 (GlcNAc)2 (Man)9 (PP-Dol)1 + Protein asparagine <=> Dolichyl diphosphate + (Glc)3 (GlcNAc)2 (Man)9 (Asn)1. Protein asparagine + G00008 <=> Dolichyl diphosphate + G00009 (R05976, EC 2.4.99.18). Catalysed by dolichyl-diphosphooligosaccharide---protein glycosyltransferase subunit 4: 144559220; dolichyl-diphosphooligosaccharide---protein glycosyltransferase: STT3B (144546085), STT3A (144562776); dolichyl-diphosphooligosaccharide---protein glycosyltransferase subunit DDOST/WBP1: DGL1 (144574624).
* L-2-Aminoadipate 6-semialdehyde <=> L-2-Aminoadipate. L-2-Aminoadipate 6-semialdehyde + NAD+ + H2O <=> L-2-Aminoadipate + NADH + H+ (R03102, EC 1.2.1.31). Catalysed by aldehyde dehydrogenase family 7 member A1: ALDH7B4.
* L-2-Aminoadipate 6-semialdehyde <=> L-2-Aminoadipate. L-2-Aminoadipate 6-semialdehyde + NADP+ + H2O <=> L-2-Aminoadipate + NADPH + H+ (R03103, EC 1.2.1.31). Catalysed by aldehyde dehydrogenase family 7 member A1: ALDH7B4.
* 2-Oxoadipate <=> Glutaryl-CoA. 2-Oxoadipate + CoA + NAD+ <=> Glutaryl-CoA + CO2 + NADH + H+ (R01933, EC 1.2.1.-). Catalysed by dihydrolipoyl dehydrogenase: 144556987.
* Succinyl-CoA <=> Succinate. GTP + Succinate + CoA <=> GDP + Orthophosphate + Succinyl-CoA (R00432, EC 6.2.1.4). Catalysed by succinyl-CoA synthetase alpha subunit: 144545168; succinyl-CoA synthetase beta subunit: 144567362.
* Succinyl-CoA <=> Succinate. ITP + Succinate + CoA <=> IDP + Orthophosphate + Succinyl-CoA (R00727, EC 6.2.1.4). Catalysed by succinyl-CoA synthetase alpha subunit: 144545168; succinyl-CoA synthetase beta subunit: 144567362.
* Hexadecanoic acid <=> Palmitoyl-CoA. Palmitoyl-CoA + H2O <=> CoA + Hexadecanoic acid (R01274, EC 3.1.2.22). Catalysed by palmitoyl-protein thioesterase: 144551648.
* Retinol <=> Retinal. Retinol + NAD+ <=> Retinal + NADH + H+ (R02124, EC 1.1.1.1). Catalysed by S-(hydroxymethyl)glutathione dehydrogenase / alcohol dehydrogenase: HOT5 (144547999).
* beta-Sitosterol <=> Stigmasterol. beta-Sitosterol + NADPH + H+ + Oxygen <=> Stigmasterol + NADP+ + 2 H2O (R07489, EC 1.14.19.41). Catalysed by sterol 22-desaturase: 144547019.
* 24-epi-Campesterol <=> Brassicasterol. 24-epi-Campesterol + NADPH + H+ + Oxygen <=> Brassicasterol + NADP+ + 2 H2O (R11097, EC 1.14.19.41). Catalysed by sterol 22-desaturase: 144547019.
* Carnosine <=> beta-Alanyl-N(pi)-methyl-L-histidine. S-Adenosyl-L-methionine + Carnosine <=> S-Adenosyl-L-homocysteine + beta-Alanyl-N(pi)-methyl-L-histidine (R02144, EC 2.1.1.22). Catalysed by carnosine N-methyltransferase: 144569228.
* L-Glutamate <=> L-Glutamine. L-Glutamine + H2O <=> L-Glutamate + Ammonia (R00256, EC 6.3.5.5). Catalysed by carbamoyl-phosphate synthase large subunit: CARB.
* (4R)-4-Hydroxy-2-oxoglutarate <=> L-erythro-4-Hydroxyglutamate. L-erythro-4-Hydroxyglutamate + 2-Oxoglutarate <=> (4R)-4-Hydroxy-2-oxoglutarate + L-Glutamate (R05052, EC 2.6.1.1). Catalysed by aspartate aminotransferase, mitochondrial: ASP1.
* L-Serine + Glyoxylate <=> Glycine + Hydroxypyruvate. L-Serine + Pyruvate <=> Hydroxypyruvate + L-Alanine (R00585, EC 2.6.1.51). Catalysed by alanine-glyoxylate transaminase / serine-glyoxylate transaminase / serine-pyruvate transaminase: AGT.
* Hydrogen cyanide + L-Cysteine <=> 3-Cyano-L-alanine. L-Cysteine + Hydrogen cyanide <=> Hydrogen sulfide + 3-Cyano-L-alanine (R03524, EC 4.4.1.9). Catalysed by L-3-cyanoalanine synthase/ cysteine synthase: CYSC1.
* 3-Cyano-L-alanine <=> L-Aspartate. 3-Cyano-L-alanine + 2 H2O <=> L-Aspartate + Ammonia (R00486, EC 3.5.5.4). Catalysed by beta-cyano-L-alanine hydratase/nitrilase: 144562159.
* Acetate <=> Acetyl adenylate. ATP + Acetate <=> Diphosphate + Acetyl adenylate (R00316, EC 6.2.1.1). Catalysed by acetyl-CoA synthetase: ACS; acetate/butyrate---CoA ligase: 144555196.
* Acetyl adenylate <=> Acetyl-CoA. Acetyl adenylate + CoA <=> AMP + Acetyl-CoA (R00236, EC 6.2.1.1). Catalysed by acetyl-CoA synthetase: ACS; acetate/butyrate---CoA ligase: 144555196.
* Acetaldehyde <=> Acetate. Acetaldehyde + NAD+ + H2O <=> Acetate + NADH + H+ (R00710, EC 1.2.1.3). Catalysed by aldehyde dehydrogenase (NAD+): 144555645; aldehyde dehydrogenase family 7 member A1: ALDH7B4.
* (R)-Lactate <=> Methylglyoxal. (R)-Lactate <=> Methylglyoxal + H2O (R09796, EC 4.2.1.130). Catalysed by D-lactate dehydratase: DJ1D (144546480).
* Pyruvate <=> Acetyl-CoA. Pyruvate + CoA + NAD+ <=> Acetyl-CoA + CO2 + NADH + H+ (R00209, EC 1.2.1.104). Catalysed by dihydrolipoyl dehydrogenase: 144556987.
* Pyruvate <=> L-Cysteine. L-Cysteine + H2O <=> Hydrogen sulfide + Pyruvate + Ammonia (R00782, EC 4.4.1.13). Catalysed by cysteine-S-conjugate beta-lyase: CBL.
* L-Cystine <=> Thiocysteine. L-Cystine + H2O <=> Pyruvate + Ammonia + Thiocysteine (R02408, EC 4.4.1.13). Catalysed by cysteine-S-conjugate beta-lyase: CBL.
* L-Cysteate <=> 3-Sulfopyruvate. L-Cysteate + 2-Oxoglutarate <=> 3-Sulfopyruvate + L-Glutamate (R02433, EC 2.6.1.1). Catalysed by aspartate aminotransferase, mitochondrial: ASP1.
* 3-Sulfinylpyruvate <=> 3-Sulfino-L-alanine. 3-Sulfino-L-alanine + 2-Oxoglutarate <=> 3-Sulfinylpyruvate + L-Glutamate (R02619, EC 2.6.1.1). Catalysed by aspartate aminotransferase, mitochondrial: ASP1.
* L-Cysteine + [Enzyme]-cysteine <=> [Enzyme]-S-sulfanylcysteine. [Enzyme]-cysteine + L-Cysteine <=> [Enzyme]-S-sulfanylcysteine + L-Alanine (R07460, EC 2.8.1.7). Catalysed by cysteine desulfurase: NFS1 (144569171).
* 3-Sulfino-L-alanine <=> Hypotaurine. 3-Sulfino-L-alanine <=> Hypotaurine + CO2 (R02466, EC 4.1.1.15). Catalysed by glutamate decarboxylase: 144560954, 144573883.
* Taurine <=> L-Cysteate. L-Cysteate <=> Taurine + CO2 (R01682, EC 4.1.1.15). Catalysed by glutamate decarboxylase: 144560954, 144573883.
* Mercaptopyruvate <=> L-Cysteine. L-Cysteine + 2-Oxoglutarate <=> Mercaptopyruvate + Glutamate (R00896, EC 2.6.1.1). Catalysed by aspartate aminotransferase, mitochondrial: ASP1.
* Glyoxylate <=> Glycolate. Glycolate + NAD+ <=> Glyoxylate + NADH + H+ (R00717, EC 1.1.1.29). Catalysed by glycerate dehydrogenase: HPR.
* 2-Oxoglutarate <=> Succinyl-CoA. 2-Oxoglutarate + CoA + NAD+ <=> Succinyl-CoA + CO2 + NADH + H+ (R08549, EC 1.2.1.105). Catalysed by dihydrolipoyl dehydrogenase: 144556987.
* (S)-3-Hydroxyisobutyryl-CoA <=> (S)-3-Hydroxyisobutyrate. (S)-3-Hydroxyisobutyryl-CoA + H2O <=> CoA + (S)-3-Hydroxyisobutyrate (R05064, EC 3.1.2.4). Catalysed by 3-hydroxyisobutyryl-CoA hydrolase: 144551599.
* (S)-Methylmalonate semialdehyde <=> Propanoyl-CoA. (S)-Methylmalonate semialdehyde + CoA + NAD+ <=> Propanoyl-CoA + CO2 + NADH + H+ (R00935, EC 1.2.1.27). Catalysed by malonate-semialdehyde dehydrogenase (acetylating) / methylmalonate-semialdehyde dehydrogenase: ALDH6B2.
* (S)-Methylmalonate semialdehyde <=> Methylmalonate. (S)-Methylmalonate semialdehyde + NAD+ + H2O <=> Methylmalonate + NADH + H+ (R03869, EC 1.2.1.3). Catalysed by aldehyde dehydrogenase (NAD+): 144555645; aldehyde dehydrogenase family 7 member A1: ALDH7B4.
* (9Z,12Z,15Z)-Octadecatrienoic acid <=> Phosphatidylcholine. Phosphatidylcholine + H2O <=> 1-Acyl-sn-glycero-3-phosphocholine + (9Z,12Z,15Z)-Octadecatrienoic acid (R07859, EC 3.1.1.4). Catalysed by secretory phospholipase A2: 144551335.
* Phosphatidylcholine <=> Phosphatidate. Phosphatidylcholine + H2O <=> Phosphatidate + Choline (R01310, EC 3.1.4.4). Catalysed by phospholipase D1/2: 144559136; phospholipase D3/4: 144558488.
* Phenylpyruvate <=> 2-Hydroxy-3-phenylpropenoate (R01378, EC 5.3.2.1). Catalysed by phenylpyruvate tautomerase: 144569831.
* 3-(4-Hydroxyphenyl)pyruvate <=> 2-Hydroxy-3-(4-hydroxyphenyl)propenoate (R03342, EC 5.3.2.1). Catalysed by phenylpyruvate tautomerase: 144569831.
* Caffeoyl-CoA <=> Eriodictyol chalcone. Caffeoyl-CoA + 3 Malonyl-CoA <=> Eriodictyol chalcone + 4 CoA + 3 CO2 (R07988, EC 2.3.1.74). Catalysed by chalcone synthase: 144551660.
* Eriodictyol <=> Taxifolin. Eriodictyol + 2-Oxoglutarate + Oxygen <=> Taxifolin + Succinate + CO2 (R03640, EC 1.14.11.9). Catalysed by naringenin 3-dioxygenase: 144567283.
* 5-Hydroxyferuloyl-CoA <=> Sinapoyl-CoA. 5-Hydroxyferuloyl-CoA + S-Adenosyl-L-methionine <=> Sinapoyl-CoA + S-Adenosyl-L-homocysteine (R06578, EC 2.1.1.104). Catalysed by caffeoyl-CoA O-methyltransferase: CCOAOMT1.
* 4-Coumaryl alcohol <=> p-Hydroxyphenyl lignin (R04007, EC 1.11.1.7). Catalysed by peroxiredoxin 6: PER1 (144565293).
* Coniferyl alcohol <=> Guaiacyl lignin (R02596, EC 1.11.1.7). Catalysed by peroxiredoxin 6: PER1.
* Sinapyl alcohol <=> Syringyl lignin (R03919, EC 1.11.1.7). Catalysed by peroxiredoxin 6: PER1.
* D-Fructose 6-phosphate <=> D-Fructose 1,6-bisphosphate. Diphosphate + D-Fructose 6-phosphate <=> Orthophosphate + D-Fructose 1,6-bisphosphate (R00764, EC 2.7.1.90). Catalysed by diphosphate-dependent phosphofructokinase: 144560111, 144567977.
* D-Ribulose 5-phosphate <=> D-Ribulose. ATP + D-Ribulose <=> ADP + D-Ribulose 5-phosphate (R01526, EC 2.7.1.47). Catalysed by D-ribulokinase: 144557954.
* Guanine <=> GMP. GMP + Diphosphate <=> Guanine + 5-Phospho-alpha-D-ribose 1-diphosphate (R01229, EC 2.4.2.8). Catalysed by hypoxanthine phosphoribosyltransferase: HGPT (144559717).
* Guanosine <=> Xanthosine. Guanosine + H2O <=> Xanthosine + Ammonia (R02145, EC 3.5.4.15). Catalysed by guanosine deaminase: 144544566.
* Xanthine <=> Xanthosine 5'-phosphate. Xanthosine 5'-phosphate + Diphosphate <=> Xanthine + 5-Phospho-alpha-D-ribose 1-diphosphate (R02142, EC 2.4.2.8). Catalysed by hypoxanthine phosphoribosyltransferase: HGPT.
* 1,7-Dimethylxanthine <=> 1,7-Dimethyluric acid. 1,7-Dimethylxanthine + Oxygen + H2O <=> 1,7-Dimethyluric acid + Hydrogen peroxide (R07977, EC 1.17.3.2). Catalysed by xanthine dehydrogenase/oxidase: 144551272.
* Dihydrofolate <=> Folate. Dihydrofolate + NAD+ <=> Folate + NADH + H+ (R02235, EC 1.5.1.3). Catalysed by dihydrofolate reductase / thymidylate synthase: 144568182.
